Alanine and aspartate metabolism in Escherichia coli O157 H7 str TW14359
Subsystem of AGORA2 Escherichia coli O157 H7 str TW14359, a genome-scale metabolic model of Escherichia coli O157 H7 str TW14359, version 2.01. It holds 10 reactions and 12 genes.

1. Alanine Racemase (ALAR), EC 5.1.1.1
   L-alanine <=> D-alanine  (cytosol)
   Genes: 544404.4.1600.peg or 544404.4.5212.peg

2. D-alanine--D-alanine ligase (EC 6.3.2.4) (ALAALA)
   2 D-alanine + ATP => ADP + D-Alanyl-D-alanine + H+ + phosphate  (cytosol)

3. D-Amino acid dehydrogenase (DAAD), EC 1.4.99.1
   D-alanine + FAD + H2O => FADH2 + Ammonium + Pyruvate  (cytosol)
   Genes: ECSP_RS08200

4. Argininosuccinate Lyase (ARGSL), EC 4.3.2.1
   N(omega)-(L-Arginino)succinate <=> L-arginine + Fumarate  (cytosol)
   Genes: 544404.4.1523_25.peg or 544404.4.5098_26.peg

5. Argininosuccinate Synthase (ARGSS), EC 6.3.4.5
   L-aspartate + ATP + L-citrulline => AMP + N(omega)-(L-Arginino)succinate + H+ + Diphosphate  (cytosol)
   Genes: 544404.4.4212_23.peg

6. Asparagine Synthase (Glutamine-Hydrolysing) (ASNS1), EC 6.3.5.4
   L-aspartate + ATP + L-glutamine + H2O => AMP + L-asparagine + L-glutamate + H+ + Diphosphate  (cytosol)
   Genes: 544404.4.727_11.peg

7. L-Asparagine Amidohydrolase / Cyanoamino Acid Metabolism / Nitrogen Metabolism Ec:3.5.1.1 Ec:3.5.1.38 (r0127)
   L-asparagine + H2O => L-aspartate + Ammonium  (cytosol)
   Genes: 544404.4.2388_16.peg or 544404.4.3984_15.peg

8. asparagine synthetase (ASNS2), EC 6.3.1.1
   L-aspartate + ATP + Ammonium => AMP + L-asparagine + H+ + Diphosphate  (cytosol)
   Genes: 544404.4.4877.peg

9. L-aspartase (ASPT), EC 4.3.1.1
   L-aspartate => Fumarate + Ammonium  (cytosol)
   Genes: ECSP_RS27230

10. Aspartate Transaminase (ASPTA), EC 2.6.1.1
   2-Oxoglutarate + L-aspartate <=> L-glutamate + Oxaloacetate  (cytosol)
   Genes: 544404.4.1042.peg